# Cardiolipin Biosynthesis CL(i-12:0/i-19:0/a-25:0/i-14:0) (SMP0053422, PW054330)

Organism: Homo sapiens
Category: Disease

## Description
Cardiolipin (CL) is an important component of the inner mitochondrial membrane where it constitutes about 20% of the total lipid composition. It is essential for the optimal function of numerous enzymes that are involved in mitochondrial energy metabolism. (Wikipedia) Cardiolipin biosynthesis occurs mainly in the mitochondria, but there also exists an alternative synthesis route for CDP-diacylglycerol that takes place in the endoplasmic reticulum. This second route may supplement this pathway. All membrane-localized enzymes are coloured dark green in the image. First, dihydroxyacetone phosphate (or glycerone phosphate) from glycolysis is used by the cytosolic enzyme glycerol-3-phosphate dehydrogenase [NAD(+)] to synthesize sn-glycerol 3-phosphate. Second, the mitochondrial outer membrane enzyme glycerol-3-phosphate acyltransferase esterifies an acyl-group to the sn-1 position of sn-glycerol 3-phosphate to form 1-acyl-sn-glycerol 3-phosphate (lysophosphatidic acid or LPA). Third, the enzyme 1-acyl-sn-glycerol-3-phosphate acyltransferase converts LPA into phosphatidic acid (PA or 1,2-diacyl-sn-glycerol 3-phosphate) by esterifying an acyl-group to the sn-2 position of the glycerol backbone. PA is then transferred to the inner mitochondrial membrane to continue cardiolipin synthesis. Fourth, magnesium-dependent phosphatidate cytidylyltransferase catalyzes the conversion of PA into CDP-diacylglycerol. Fifth, CDP-diacylglycerol--glycerol-3-phosphate 3-phosphatidyltransferase synthesizes phosphatidylglycerophosphate (PGP). Sixth, phosphatidylglycerophosphatase and protein-tyrosine phosphatase dephosphorylates PGP to form phosphatidylglycerol (PG). Last, cardiolipin synthase catalyzes the synthesis of cardiolipin by transferring a phosphatidyl group from a second CDP-diacylglycerol to PG. It requires a divalent metal cation cofactor. Newly synthesized cardiolipins undergo remodeling, a process carried out by the enzyme tafazzin. A mutated tafazzin gene disrupts this post-synthetic remodeling and causes Barth syndrome (BTHS), an X-linked human disease (PMID: 16973164). BTHS patients seem to lack acyl specificity and consequently, many potential cardiolipin species can exist (PMID: 16226238).

## Reactions and transport
1. NADH + Dihydroxyacetone phosphate + Hydrogen Ion => NAD + Glycerol 3-phosphate; catalysed by Glycerol-3-phosphate dehydrogenase [NAD(+)], cytoplasmic (GPD1)
2. Isododecanoyl-CoA + Glycerol 3-phosphate => Coenzyme A + LPA(i-12:0/0:0); catalysed by Glycerol-3-phosphate acyltransferase 1, mitochondrial (GPAM)
3. LPA(i-12:0/0:0) + Isononadecanoyl-CoA => Coenzyme A + PA(i-12:0/i-19:0); catalysed by 1-acyl-sn-glycerol-3-phosphate acyltransferase epsilon (AGPAT5)
4. Cytidine triphosphate + PA(i-12:0/i-19:0) => CDP-DG(i-12:0/i-19:0) + Pyrophosphate; catalysed by Phosphatidate cytidylyltransferase 2 (CDS2); EC 2.7.7.41
5. CDP-DG(i-12:0/i-19:0) + Glycerol 3-phosphate => Cytidine monophosphate + PGP(i-12:0/i-19:0); catalysed by CDP-diacylglycerol--glycerol-3-phosphate 3-phosphatidyltransferase, mitochondrial (PGS1); EC 2.7.8.5
6. Water + PGP(i-12:0/i-19:0) => PG(i-12:0/i-19:0) + Phosphate; catalysed by Phosphatidylglycerophosphatase and protein-tyrosine phosphatase 1 (PTPMT1)
7. CDP-DG(a-25:0/i-14:0) + PG(i-12:0/i-19:0) => Cytidine monophosphate + CL(i-12:0/i-19:0/a-25:0/i-14:0); catalysed by Cardiolipin synthase (CRLS1)

## Linked pathways
Glycolysis via Dihydroxyacetone phosphate

## Proteins
Phosphatidate cytidylyltransferase 2 (CDS2, O95674); Cardiolipin synthase (CRLS1, Q9UJA2); CDP-diacylglycerol--glycerol-3-phosphate 3-phosphatidyltransferase, mitochondrial (PGS1, Q32NB8); Glycerol-3-phosphate acyltransferase 1, mitochondrial (GPAM, Q9HCL2); Glycerol-3-phosphate dehydrogenase [NAD(+)], cytoplasmic (GPD1, P21695); Phosphatidylglycerophosphatase and protein-tyrosine phosphatase 1 (PTPMT1, Q8WUK0); 1-acyl-sn-glycerol-3-phosphate acyltransferase epsilon (AGPAT5, Q9NUQ2)

## Metabolites
CDP-DG(a-25:0/i-14:0); CDP-DG(i-12:0/i-19:0); CL(i-12:0/i-19:0/a-25:0/i-14:0); Coenzyme A; Cytidine monophosphate; Cytidine triphosphate; Dihydroxyacetone phosphate; Glycerol 3-phosphate; Hydrogen Ion; Isododecanoyl-CoA; Isononadecanoyl-CoA; LPA(i-12:0/0:0); NAD; NADH; PA(i-12:0/i-19:0); PG(i-12:0/i-19:0); PGP(i-12:0/i-19:0); Phosphate; Pyrophosphate; Water

## References
PMID 16678169, PMID 21173190, PMID 22409430, PMID 18238778, PMID 16460752, PMID 24549054, PMID 7772607, PMID 14702039, PMID 17974005